gluconeogenesis I in an organism or community that the file does not name
Subsystem of SGB_010 (petemeng/metagenomics-best-practices), a genome-scale metabolic model of an organism or community that the file does not name. It holds 20 reactions and 14 genes.

reaction | equation | compartment | EC | gene rule | PMID
rxn00147_c0: ATP:pyruvate,water phosphotransferase | H2O + Pyruvate + ATP -> Phosphate + 3 H+ + AMP + Phosphoenolpyruvate | cytosol | 2.7.9.2 | SGB_010__k141_7626_241 | -
rxn00459_c0: 2-phospho-D-glycerate hydro-lyase (phosphoenolpyruvate-forming) | 2-Phospho-D-glycerate <-> H2O + Phosphoenolpyruvate | cytosol | 4.2.1.11 | SGB_010__k141_21780_19 | -
rxn00248_c0: (S)-malate:NAD+ oxidoreductase | NAD + L-Malate <-> H+ + NADH + Oxaloacetate | cytosol | 1.1.1.37 | SGB_010__k141_47662_6 | -
rxn00549_c0: D-Fructose-1,6-bisphosphate 1-phosphohydrolase | H2O + D-fructose-1,6-bisphosphate -> Phosphate + D-fructose-6-phosphate | cytosol | 3.1.3.11 | SGB_010__k141_26265_12 or SGB_010__k141_52724_11 | -
rxn00558_c0: D-glucose-6-phosphate aldose-ketose-isomerase | D-glucose-6-phosphate <-> D-fructose-6-phosphate | cytosol | 5.3.1.9 | SGB_010__k141_13350_10 or SGB_010__k141_731_19 | -
rxn02380_c0: beta-D-Glucose 6-phosphate ketol-isomerase | beta-D-Glucose 6-phosphate <-> D-fructose-6-phosphate | cytosol | 5.3.1.9 | SGB_010__k141_13350_10 or SGB_010__k141_731_19 | -
rxn00786_c0: D-fructose-1,6-bisphosphate D-glyceraldehyde-3-phosphate-lyase (glycerone-phosphate-forming) | D-fructose-1,6-bisphosphate <-> Glyceraldehyde3-phosphate + Glycerone-phosphate | cytosol | 4.1.2.13 | SGB_010__k141_19177_131 or SGB_010__k141_26265_12 or SGB_010__k141_7626_92 | -
rxn00747_c0: D-glyceraldehyde-3-phosphate aldose-ketose-isomerase | Glyceraldehyde3-phosphate <-> Glycerone-phosphate | cytosol | 5.3.1.1 | SGB_010__k141_55803_69 | -
rxn01334_c0: Sedoheptulose 1,7-bisphosphate D-glyceraldehyde-3-phosphate-lyase | Sedoheptulose 1,7-bisphosphate <-> Glycerone-phosphate + D-Erythrose4-phosphate | cytosol | 4.1.2.13 | SGB_010__k141_19177_131 or SGB_010__k141_26265_12 or SGB_010__k141_7626_92 | -
rxn01870_c0: D-Fructose 1-phosphate D-glyceraldehyde-3-phosphate-lyase | D-fructose-1-phosphate <-> Glycerone-phosphate + D-Glyceraldehyde | cytosol | 4.1.2.13 | SGB_010__k141_19177_131 or SGB_010__k141_26265_12 or SGB_010__k141_7626_92 | -
rxn15116_c0: beta-D-fructose-1,6-bisphosphate D-glyceraldehyde-3-phosphate-lyase (glycerone-phosphate-forming) | 1,6-di-O-phosphonato-beta-D-fructofuranose <-> Glyceraldehyde3-phosphate + Glycerone-phosphate | cytosol | 4.1.2.13 | SGB_010__k141_19177_131 or SGB_010__k141_26265_12 or SGB_010__k141_7626_92 | -
rxn00781_c0: D-Glyceraldehyde-3-phosphate:NAD+ oxidoreductase(phosphorylating) | Phosphate + NAD + Glyceraldehyde3-phosphate <-> H+ + NADH + 1,3-Bisphospho-D-glycerate | cytosol | 1.2.1.13 | SGB_010__k141_19177_79 | -
rxn01100_c0: ATP:3-phospho-D-glycerate 1-phosphotransferase | 3-Phosphoglycerate + ATP <-> ADP + 1,3-Bisphospho-D-glycerate | cytosol | 2.7.2.3 | SGB_010__k141_4887_49 | -
rxn01106_c0: 2-Phospho-D-glycerate 2,3-phosphomutase | 2-Phospho-D-glycerate <-> 3-Phosphoglycerate | cytosol | 5.4.2.12 | SGB_010__k141_57727_72 or SGB_010__k141_731_12 | -
rxn01977_c0: alpha-D-Glucose 6-phosphate ketol-isomerase | D-glucose-6-phosphate <-> beta-D-Glucose 6-phosphate | cytosol | 5.3.1.9 | SGB_010__k141_13350_10 or SGB_010__k141_731_19 | -
rxn02459_c0: 3-(3,5-Diiodo-4-hydroxyphenyl)lactate:NAD+ oxidoreductase | NAD + 3-(3,5-Diiodo-4-hydroxyphenyl)lactate <-> H+ + NADH + 3,5-Diiodo-4-hydroxyphenylpyruvate | cytosol | 1.1.1.37 | SGB_010__k141_47662_6 | -
rxn02936_c0: 3-Phospho-D-erythronate hydro-lyase | 3-Phospho-D-erythronate <-> H2O + Phosphoenol-4-deoxy-3-tetrulosonate | cytosol | 4.2.1.11 | SGB_010__k141_21780_19 | -
rxn15364_c0: alpha-D-Glucose 6-phosphate ketol-isomerase | 6-O-phosphonato-alpha-D-glucopyranose <-> 6-O-phosphonato-beta-D-fructofuranose | cytosol | 5.3.1.9 | SGB_010__k141_13350_10 or SGB_010__k141_731_19 | -
rxn15494_c0: beta-D-Fructose 1,6-bisphosphate 1-phosphohydrolase | H2O + 1,6-di-O-phosphonato-beta-D-fructofuranose -> Phosphate + 6-O-phosphonato-beta-D-fructofuranose | cytosol | 3.1.3.11 | SGB_010__k141_26265_12 or SGB_010__k141_52724_11 | -
rxn33589_c0: Fructose-bisphosphatase | H2O + 1,6-di-O-phosphonato-beta-D-fructofuranose -> Phosphate + D-fructose-6-phosphate | cytosol | 3.1.3.11 | SGB_010__k141_26265_12 or SGB_010__k141_52724_11 | -